One subsystem of AGORA2 Staphylococcus aureus M1167, a genome-scale metabolic model of Staphylococcus aureus M1167, version 2.01: 8 reactions and 8 genes.

1. L-alanine dehydrogenase, EC 1.4.1.1
   L-alanine + H2O + NAD+ => H+ + NADH + Ammonium + Pyruvate  (cytosol)
   Genes: 1158471.3.1309.peg or 1158471.3.1583.peg

2. Alanine Racemase, EC 5.1.1.1
   L-alanine <=> D-alanine  (cytosol)
   Genes: 1158471.3.1988.peg

3. D-alanine--D-alanine ligase (EC 6.3.2.4)
   2 D-alanine + ATP => ADP + D-Alanyl-D-alanine + H+ + phosphate  (cytosol)

4. Argininosuccinate Lyase, EC 4.3.2.1
   N(omega)-(L-Arginino)succinate <=> L-arginine + Fumarate  (cytosol)
   Genes: 1158471.3.1786_25.peg or 1158471.3.829_26.peg

5. Argininosuccinate Synthase, EC 6.3.4.5
   L-aspartate + ATP + L-citrulline => AMP + N(omega)-(L-Arginino)succinate + H+ + Diphosphate  (cytosol)
   Genes: 1158471.3.830_23.peg

6. Asparagine Synthase (Glutamine-Hydrolysing), EC 6.3.5.4
   L-aspartate + ATP + L-glutamine + H2O => AMP + L-asparagine + L-glutamate + H+ + Diphosphate  (cytosol)

7. L-Asparagine Amidohydrolase / Cyanoamino Acid Metabolism / Nitrogen Metabolism Ec:3.5.1.1 Ec:3.5.1.38
   L-asparagine + H2O => L-aspartate + Ammonium  (cytosol)
   Genes: 1158471.3.1347_15.peg

8. Aspartate Transaminase, EC 2.6.1.1
   2-Oxoglutarate + L-aspartate <=> L-glutamate + Oxaloacetate  (cytosol)
   Genes: 1158471.3.1815.peg

Genes: 1158471.3.1309.peg, 1158471.3.1583.peg, 1158471.3.1988.peg, 1158471.3.1786_25.peg, 1158471.3.829_26.peg, 1158471.3.830_23.peg, 1158471.3.1815.peg, 1158471.3.1347_15.peg

Subsystem: Alanine and aspartate metabolism